309885.0 (lanl/friendlyNets): Phenylalanine metabolism
Organism: Deinococcus hopiensis
7 reactions and 21 genes.
The model file names no subsystems; reactions are grouped by the subsystem or pathway that their identifiers have in BiGG, VMH, KEGG or MetaCyc, so a group may be only a fragment of its pathway.

1. 2-phenylacetamide amidohydrolase, EC 3.5.1.4
   2-Phenylacetamide + H2O + H+ <=> PACT + NH3  (cytosol)
   Genes: SMB81885.1

2. Phenylacetate:CoA ligase, EC 6.2.1.30
   ATP + CoA + PACT => Phenylacetyl-CoA + PPi + AMP + 2 H+  (cytosol)
   Genes: SMB78784.1

3. phenylacetyl-CoA:oxygen oxidoreductase (1,2-epoxidizing), EC 1.14.13.149
   NADPH + O2 + H+ + Phenylacetyl-CoA => 2-(1,2-Epoxy-1,2-dihydrophenyl)acetyl-CoA + H2O + NADP  (cytosol)
   Genes: SMB90077.1 or SMB90094.1 or SMB90099.1

4. acetaldehyde:NAD+ oxidoreductase (CoA-acetylating), EC 1.2.1.10
   Acetaldehyde + NAD + CoA <=> NADH + Acetyl-CoA + H+  (cytosol)
   Genes: SMB90641.1 or SMB83329.1 or SMB85210.1

5. Succinyl-CoA:acetyl-CoA C-acyltransferase, EC 2.3.1.-, 2.3.1.16, 2.3.1.174
   Acetyl-CoA + 5 H+ + Succinyl-CoA => CoA + 3-Oxoadipyl-CoA  (cytosol)
   Genes: SMB91566.1

6. (S)-3-hydroxyacyl-CoA:NAD+ oxidoreductase, EC 1.1.1.157, 1.1.1.35
   (3S)-3-Hydroxyadipyl-CoA + NAD + 4 H+ <=> NADH + 3-Oxoadipyl-CoA  (cytosol)
   Genes: SMB92036.1

7. L-Phenylalanine:2-oxoglutarate aminotransferase, EC 2.6.1.1, 2.6.1.5, 2.6.1.57
   2-Oxoglutarate + L-Phenylalanine <=> L-Glutamate + Phenylpyruvate  (cytosol)
   Genes: SMB97401.1 or SMB84173.1 or SMB88461.1 or SMB94672.1 or SMB95798.1 or SMB84741.1 or SMB97744.1 or SMB83335.1 or SMB90864.1 or SMB91559.1 or SMB95990.1

Genes: SMB81885.1, SMB90641.1, SMB83329.1, SMB85210.1, SMB78784.1, SMB92036.1, SMB91566.1, SMB97401.1, SMB84173.1, SMB88461.1, SMB94672.1, SMB95798.1, SMB84741.1, SMB97744.1, SMB83335.1, SMB90864.1, SMB91559.1, SMB95990.1, SMB90077.1, SMB90094.1, SMB90099.1